Lactobacillus sakei strain RI-409 (Tjmoutinho/Lactobacillus): Glycerophospholipid metabolism
Organism: Latilactobacillus sakei
9 reactions and 11 genes.
The model file names no subsystems; reactions are grouped by the subsystem or pathway that their identifiers have in BiGG, VMH, KEGG or MetaCyc, so a group may be only a fragment of its pathway.

reaction | equation | compartment | EC | gene rule | PMID
rxn00758_c: sn-Glycero-3-phosphocholine glycerophosphohydrolase | H2O + Glycerophosphocholine -> H+ + Glycerol-3-phosphate + Choline | cytosol | 3.1.4.2, 3.1.4.46 | 1599__SBML_DOT'SBML_DOT__peg_._1066 or 1599__SBML_DOT'SBML_DOT__peg_._1688 or 1599__SBML_DOT'SBML_DOT__peg_._667 | -
rxn00612_c: sn-Glycerol-3-phosphate:NADP+ 2-oxidoreductase | NADP + Glycerol-3-phosphate <-> NADPH + H+ + Glycerone-phosphate | cytosol | 1.1.1.94 | 1599__SBML_DOT'SBML_DOT__peg_._1250 or 1599__SBML_DOT'SBML_DOT__peg_._1250 | -
rxn00611_c: sn-Glycerol-3-phosphate:NAD+ 2-oxidoreductase | NAD + Glycerol-3-phosphate <-> NADH + H+ + Glycerone-phosphate | cytosol | 1.1.1.8, 1.1.1.94 | 1599__SBML_DOT'SBML_DOT__peg_._1250 or 1599__SBML_DOT'SBML_DOT__peg_._1250 | -
rxn00616_c: sn-Glycerol-3-phosphate:(acceptor) 2-oxidoreductase | FAD + H+ + Glycerol-3-phosphate <-> Glycerone-phosphate + FADH2 | cytosol | 1.1.5.3, 1.1.99.5 | 1599__SBML_DOT'SBML_DOT__peg_._1999 | -
rxn01073_c: sn-Glycero-3-phosphoethanolamine glycerophosphohydrolase | H2O + Glycerophosphoethanolamine <-> H+ + Glycerol-3-phosphate + Aminoethanol | cytosol | 3.1.4.2, 3.1.4.46 | 1599__SBML_DOT'SBML_DOT__peg_._1066 or 1599__SBML_DOT'SBML_DOT__peg_._1688 or 1599__SBML_DOT'SBML_DOT__peg_._667 | -
rxn00621_c: CTP:sn-glycerol-3-phosphate cytidylyltransferase | CTP + Glycerol-3-phosphate <-> PPi + CDPglycerol | cytosol | 2.7.7.39 | 1599__SBML_DOT'SBML_DOT__peg_._191 or 1599__SBML_DOT'SBML_DOT__peg_._958 | -
rxn00539_c: ethanolamine ammonia-lyase (acetaldehyde-forming) | Aminoethanol <-> NH3 + Acetaldehyde | cytosol | 4.3.1.7 | 1599__SBML_DOT'SBML_DOT__peg_._1995 or 1599__SBML_DOT'SBML_DOT__peg_._248 | -
rxn00751_c: ATP:choline phosphotransferase | ATP + Choline <-> ADP + H+ + Phosphocholine | cytosol | 2.7.1.32 | 1599__SBML_DOT'SBML_DOT__peg_._323 | -
rxn01479_c: CTP:ethanolamine-phosphate cytidylyltransferase | CTP + Phosphoethanolamine <-> PPi + CDPethanolamine | cytosol | 2.7.7.14 | 1599__SBML_DOT'SBML_DOT__peg_._1440 | -